Pathway: Metabolic pathways - Papaver somniferum (opium poppy) (part 15 of 16)
KEGG pathway psom01100
Organism: Papaver somniferum (opium poppy) (Eukaryotes > Plants > Eudicots > Poppy family)
Genes are placed on KEGG's reference pathway by orthology. The organism may not use every step.

Further reactions:
- 7(1)-Hydroxychlorophyll a <=> Chlorophyll a. 7(1)-Hydroxychlorophyll a + 2 Reduced ferredoxin + 2 H+ <=> Chlorophyll a + 2 Oxidized ferredoxin + H2O (R09071, EC 1.17.7.2). Catalysed by 7-hydroxymethyl chlorophyll a reductase: 113315605, 113333710.
- Codeine <=> Morphine. Codeine + 2-Oxoglutarate + Oxygen <=> Morphine + Formaldehyde + Succinate + CO2 (R09402, EC 1.14.11.32). Catalysed by codeine 3-O-demethylase: 113311621, 113311630, 113311635.
- Links Long-chain acyl-CoA and CoA. Long-chain acyl-CoA + H2O <=> Long-chain fatty acid + CoA (R09450, EC 3.1.2.2). Catalysed by acyl-coenzyme A thioesterase 1/2/4: 113273414, 113274565, 113274571, 113299623, 113304457, 113306187, 113306578, 113306900.
- Leukotriene C4 <=> Leukotriene D4. Leukotriene C4 + H2O <=> Leukotriene D4 + L-Glutamate (R09875, EC 3.4.19.14). Catalysed by gamma-glutamyltranspeptidase / glutathione hydrolase / leukotriene-C4 hydrolase: 113339244, 113348072, 113349296, 113353554, 113354039.
- Linamarin <=> Acetone cyanohydrin. Linamarin + H2O <=> Acetone cyanohydrin + beta-D-Glucose (R10040, EC 3.2.1.21). Catalysed by beta-glucosidase: 113299578, 113303395, 113303951, 113318259, 113318365, 113355587; beta-glucosidase: 113294850, 113307901, 113308012, 113310360, 113310978, 113312828, 113313701, 113313920, 113320717, 113320844, 113321427, 113322098, 113322672, 113324160, 113324497, 113328859, 113344365; beta-glucosidase: 113297598, 113301784, 113303774, 113308845, 113318517, 113322572, 113326760, 113326982, 113340025, 113348704, 113357972.
- Very-long-chain (3R)-3-hydroxyacyl-CoA <=> Very-long-chain 3-oxoacyl-CoA. Very-long-chain (3R)-3-hydroxyacyl-CoA + NADP+ <=> Very-long-chain 3-oxoacyl-CoA + NADPH + H+ (R10826, EC 1.1.1.330). Catalysed by 17beta-estradiol 17-dehydrogenase / very-long-chain 3-oxoacyl-CoA reductase: 113299392, 113302730, 113347754, 113352843.
- Very-long-chain (3R)-3-hydroxyacyl-CoA <=> Very-long-chain trans-2,3-dehydroacyl-CoA. Very-long-chain (3R)-3-hydroxyacyl-CoA <=> Very-long-chain trans-2,3-dehydroacyl-CoA + H2O (R10827, EC 4.2.1.134). Catalysed by very-long-chain (3R)-3-hydroxyacyl-CoA dehydratase: 113283320, 113286213, 113308766, 113321049, 113356513, 113356515, 113356516, 113359620.
- 1-Phosphatidyl-1D-myo-inositol 3,5-bisphosphate <=> 1-Phosphatidyl-1D-myo-inositol 5-phosphate. 1-Phosphatidyl-1D-myo-inositol 3,5-bisphosphate + H2O <=> 1-Phosphatidyl-1D-myo-inositol 5-phosphate + Orthophosphate (R10928, EC 3.1.3.95). Catalysed by myotubularin-related protein 1/2: 113310619, 113322234.
- (S)-2-Aminobutanoate <=> 2-Oxobutanoate. (S)-2-Aminobutanoate + 2-Oxoglutarate <=> 2-Oxobutanoate + L-Glutamate (R10991, EC 2.6.1.42). Catalysed by branched-chain amino acid aminotransferase: 113283407, 113285924, 113286720, 113356601.
- (S)-2-Aminobutanoate <=> 2-Oxobutanoate. L-Alanine + 2-Oxobutanoate <=> Pyruvate + (S)-2-Aminobutanoate (R10992, EC 2.6.1.44). Catalysed by alanine-glyoxylate transaminase / (R)-3-amino-2-methylpropionate-pyruvate transaminase: 113283771, 113331955, 113357789.
- (S)-2-Aminobutanoate <=> gamma-L-Glutamyl-L-2-aminobutyrate. ATP + L-Glutamate + (S)-2-Aminobutanoate <=> ADP + Orthophosphate + gamma-L-Glutamyl-L-2-aminobutyrate (R10993, EC 6.3.2.2). Catalysed by glutamate---cysteine ligase: 113283164, 113296928.
- gamma-L-Glutamyl-L-2-aminobutyrate <=> Ophthalmate. ATP + gamma-L-Glutamyl-L-2-aminobutyrate + Glycine <=> ADP + Orthophosphate + Ophthalmate (R10994, EC 6.3.2.3). Catalysed by glutathione synthase: 113315065, 113350147.
- 1-Phosphatidyl-1D-myo-inositol 3,5-bisphosphate <=> 1-Phosphatidyl-1D-myo-inositol 3-phosphate. 1-Phosphatidyl-1D-myo-inositol 3,5-bisphosphate + H2O <=> 1-Phosphatidyl-1D-myo-inositol 3-phosphate + Orthophosphate (R12124, EC 3.1.3.-). Catalysed by phosphatidylinositol 3,5-bisphosphate 5-phosphatase: 113283399, 113326647, 113327757, 113337246, 113339635, 113339731, 113340026, 113340379, 113356569.
- (R)-3-(3,4-Dihydroxyphenyl)lactate <=> 3-(3,4-Dihydroxyphenyl)pyruvate. (R)-3-(3,4-Dihydroxyphenyl)lactate + NADP+ <=> 3-(3,4-Dihydroxyphenyl)pyruvate + NADPH + H+ (R12252, EC 1.1.1.237). Catalysed by hydroxyphenylpyruvate reductase: 113348278, 113349087.
- Polyprenol <=> Dolichol. Dolichol + NADP+ <=> Polyprenol + NADPH + H+ (R12299, EC 1.3.1.94). Catalysed by 3-oxo-5-alpha-steroid 4-dehydrogenase 3 / polyprenol reductase: 113288793, 113289676.
- Dolichol <=> Dolichyl phosphate. CTP + Dolichol <=> CDP + Dolichyl phosphate (R01018, EC 2.7.1.108). Catalysed by dolichol kinase: 113296971, 113313122, 113313496, 113338896.
- Dolichal <=> ditrans,polycis-Polyprenal. Dolichal + NADP+ <=> ditrans,polycis-Polyprenal + NADPH + H+ (R13444, EC 1.3.1.94). Catalysed by 3-oxo-5-alpha-steroid 4-dehydrogenase 3 / polyprenol reductase: 113288793, 113289676.
- C22972 <=> C22966 + Hexadecanoic acid. C22972 + H2O <=> C22966 + Hexadecanoic acid (R12687, EC 3.-.-.-). Catalysed by GPI inositol-deacylase: 113348447, 113348913.
- C22966 <=> C22967. C22966 + H2O <=> C22967 + Unsaturated fatty acid (R13395, EC 3.1.1.-). Catalysed by post-GPI attachment to proteins factor 3: 113297092.
- Daidzin <=> Daidzein. Daidzin + H2O <=> Daidzein + beta-D-Glucose (R13051, EC 3.2.1.21). Catalysed by beta-glucosidase: 113294850, 113307901, 113308012, 113310360, 113310978, 113312828, 113313701, 113313920, 113320717, 113320844, 113321427, 113322098, 113322672, 113324160, 113324497, 113328859, 113344365; beta-glucosidase: 113297598, 113301784, 113303774, 113308845, 113318517, 113322572, 113326760, 113326982, 113340025, 113348704, 113357972.
- Acyl-[acyl-carrier protein] + Malonyl-[acyl-carrier protein] <=> 3-Oxoacyl-[acyl-carrier protein] + CO2 + Acyl-carrier protein (R02768, EC 2.3.1.179). Catalysed by 3-oxoacyl-[acyl-carrier-protein] synthase II: 113287429, 113295627, 113320788, 113324825, 113325069, 113326784, 113328148, 113335741, 113336914, 113337164, 113340345, 113344319, 113348511.

Other genes on the map:
- 113271398: cytochrome b-c1 complex subunit Rieske-4, mitochondrial-like [K00411; EC 7.1.1.8]
- 113271520: cytochrome b-c1 complex subunit Rieske-4, mitochondrial-like [K00411; EC 7.1.1.8]
- 113281202: cytochrome b-c1 complex subunit Rieske-4, mitochondrial-like [K00411; EC 7.1.1.8]
- 113281333: cytochrome b-c1 complex subunit Rieske-4, mitochondrial-like [K00411; EC 7.1.1.8]
- 113298171: cytochrome c1-2, heme protein, mitochondrial-like [K00413]
- 113302768: cytochrome c1-2, heme protein, mitochondrial-like [K00413]
- 113317179: cytochrome c1-2, heme protein, mitochondrial-like [K00413]
- 113350167: cytochrome c1-2, heme protein, mitochondrial [K00413]
- 113335434: cytochrome b-c1 complex subunit 6-like [K00416]
- 113347248: cytochrome b-c1 complex subunit 6-like [K00416]
- 113341092: cytochrome b-c1 complex subunit 7-2-like [K00417]
- 113355675: cytochrome b-c1 complex subunit 7-2-like [K00417]
- 113272946: cytochrome b-c1 complex subunit 9-like [K00419]
- 113313966: cytochrome b-c1 complex subunit 9-like [K00419]
- 113325366: cytochrome b-c1 complex subunit 9-like [K00419]
- 113276039: plasma membrane ATPase 1 [K01535; EC 7.1.2.1]
- 113281565: plasma membrane ATPase 1 [K01535; EC 7.1.2.1]
- 113295939: plasma membrane ATPase 4-like isoform X1 [K01535; EC 7.1.2.1]
- 113299271: plasma membrane ATPase 4-like [K01535; EC 7.1.2.1]
- 113302547: plasma membrane ATPase 1-like isoform X1 [K01535; EC 7.1.2.1]
- 113310414: plasma membrane ATPase 4-like [K01535; EC 7.1.2.1]
- 113321930: plasma membrane ATPase 4-like [K01535; EC 7.1.2.1]
- 113331430: ATPase 4, plasma membrane-type-like [K01535; EC 7.1.2.1]
- 113339307: ATPase 10, plasma membrane-type-like isoform X1 [K01535; EC 7.1.2.1]
- 113346078: ATPase 9, plasma membrane-type-like [K01535; EC 7.1.2.1]
- 113355220: plasma membrane ATPase 1-like [K01535; EC 7.1.2.1]
- 113358336: plasma membrane ATPase 4 [K01535; EC 7.1.2.1]
- atpI (26895675): ATP synthase CF0 A subunit [K02108]
- 113348392: ATP synthase subunit b', chloroplastic-like [K02109]
- 113348968: ATP synthase subunit b', chloroplastic-like [K02109]
- atpH (26895674): ATP synthase CF0 C subunit [K02110]
- atpA (26895672): ATP synthase CF1 alpha subunit [K02111; EC 7.1.2.2, 7.2.2.1]
- 113335361: uncharacterized protein LOC113335361 [K02112; EC 7.1.2.2, 7.2.2.1]
- atpB (26895708): ATP synthase CF1 beta subunit [K02112; EC 7.1.2.2, 7.2.2.1]
- 113282187: ATP synthase delta chain, chloroplastic-like [K02113]
- 113286978: ATP synthase delta chain, chloroplastic-like [K02113]
- 113321870: ATP synthase delta chain, chloroplastic-like [K02113]
- atpE (26895707): ATP synthase CF1 epsilon subunit [K02114]
- 113317791: ATP synthase gamma chain, chloroplastic-like [K02115]
- 113348575: ATP synthase gamma chain, chloroplastic-like [K02115]
- 113348259: ATP synthase subunit beta, mitochondrial [K02133; EC 7.1.2.2]
- 113349101: ATP synthase subunit beta, mitochondrial-like [K02133; EC 7.1.2.2]
- 113297320: ATP synthase subunit delta', mitochondrial-like [K02134]
- 113302116: ATP synthase subunit delta', mitochondrial-like [K02134]
- 113316811: ATP synthase subunit delta', mitochondrial-like [K02134]
- 113314060: ATP synthase subunit epsilon, mitochondrial-like [K02135]
- 113341032: uncharacterized protein LOC113341032 [K02135]
- 113355703: ATP synthase subunit epsilon, mitochondrial-like [K02135]
- 113271729: ATP synthase subunit gamma, mitochondrial-like [K02136]
- 113280971: ATP synthase subunit gamma, mitochondrial-like [K02136]
- 113313298: ATP synthase subunit O, mitochondrial-like [K02137]
- 113322635: ATP synthase subunit O, mitochondrial-like [K02137]
- 113298549: ATP synthase subunit d, mitochondrial-like [K02138]
- 113313648: ATP synthase subunit d, mitochondrial-like [K02138]
- 113323562: ATP synthase subunit d, mitochondrial-like [K02138]
- 113295016: uncharacterized protein LOC113295016 [K02140]
- 113318499: uncharacterized protein LOC113318499 [K02140]
- 113347977: uncharacterized protein LOC113347977 [K02140]
- 113349386: uncharacterized protein LOC113349386 [K02140]
- 113284535: V-type proton ATPase subunit H-like [K02144]
- 113318183: V-type proton ATPase subunit H-like [K02144]
- 113338011: V-type proton ATPase subunit H-like [K02144]
- 113335190: V-type proton ATPase catalytic subunit A [K02145; EC 7.1.2.2]
- 113358872: V-type proton ATPase catalytic subunit A [K02145; EC 7.1.2.2]
- 113276009: V-type proton ATPase subunit d2 [K02146]
- 113281595: V-type proton ATPase subunit d2 [K02146]
- 113289010: V-type proton ATPase subunit B2-like [K02147]
- 113291408: V-type proton ATPase subunit B2 [K02147]
- 113346743: V-type proton ATPase subunit B 2 [K02147]
- 113356940: V-type proton ATPase subunit B 2 [K02147]
- 113271573: V-type proton ATPase subunit C-like [K02148]
- 113275969: V-type proton ATPase subunit D-like [K02149]
- 113281663: V-type proton ATPase subunit D-like [K02149]
- 113311108: V-type proton ATPase subunit E-like [K02150]
- 113322164: V-type proton ATPase subunit E-like [K02150]
- 113322782: V-type proton ATPase subunit E-like [K02150]
- 113340198: V-type proton ATPase subunit E-like [K02150]
- 113318656: V-type proton ATPase subunit F-like [K02151]
- 113320855: V-type proton ATPase subunit F-like [K02151]
- 113339952: V-type proton ATPase subunit F-like [K02151]
- 113350026: V-type proton ATPase subunit F-like [K02151]
- 113293368: V-type proton ATPase subunit G 1-like [K02152]
- 113298581: V-type proton ATPase subunit G1-like [K02152]
- 113303372: V-type proton ATPase subunit G 1-like [K02152]
- 113308131: V-type proton ATPase subunit G1-like [K02152]
- 113312463: V-type proton ATPase subunit G1-like [K02152]
- 113323749: V-type proton ATPase subunit G1-like [K02152]
- 113336958: V-type proton ATPase subunit e1 [K02153]
- 113348498: V-type proton ATPase subunit e1-like [K02153]
- 113288744: V-type proton ATPase subunit a3-like [K02154]
- 113289217: V-type proton ATPase subunit a3-like [K02154]
- 113295300: V-type proton ATPase subunit a1-like [K02154]
- 113309754: V-type proton ATPase subunit a1-like [K02154]
- 113321691: V-type proton ATPase subunit a1-like [K02154]
- 113288790: V-type proton ATPase 16 kDa proteolipid subunit-like [K02155]
- 113289639: V-type proton ATPase 16 kDa proteolipid subunit [K02155]
- 113346507: V-type proton ATPase 16 kDa proteolipid subunit-like [K02155]
- 113349779: V-type proton ATPase 16 kDa proteolipid subunit [K02155]
- 113356386: V-type proton ATPase 16 kDa proteolipid subunit-like [K02155]
- 113357661: V-type proton ATPase 16 kDa proteolipid subunit [K02155]
- 113322251: uncharacterized protein LOC113322251 [K02256; EC 7.1.1.9]
- 113301856: cytochrome c oxidase assembly protein COX11, mitochondrial-like isoform X1 [K02258]
- 113356092: cytochrome c oxidase assembly protein COX11, mitochondrial-like [K02258]
- 113323052: cytochrome c oxidase copper chaperone 1-like [K02260]
- 113340862: cytochrome c oxidase subunit 5b-2, mitochondrial-like [K02265]
- 113341054: cytochrome c oxidase subunit 5b-2, mitochondrial-like [K02265]
- 113355695: cytochrome c oxidase subunit 5b-2, mitochondrial-like [K02265]
- 113285991: cytochrome c oxidase subunit 6a, mitochondrial-like [K02266]
- 113288472: cytochrome c oxidase subunit 6a, mitochondrial-like [K02266]
- 113285464: cytochrome c oxidase subunit 6b-3-like [K02267]
- 113285838: cytochrome c oxidase subunit 6b-3-like [K02267]
- 113285841: cytochrome c oxidase subunit 6b-3-like [K02267]
- 113285850: cytochrome c oxidase subunit 6b-3-like [K02267]
- 113286743: cytochrome c oxidase subunit 6b-3-like [K02267]
- 113301957: cytochrome c oxidase subunit 6b-2-like [K02267]
- 113302215: cytochrome c oxidase subunit 6b-2 [K02267]
- 113328066: cytochrome c oxidase subunit 6b-3-like [K02267]
- 113332067: cytochrome c oxidase subunit 6b-1-like [K02267]
- 113336818: cytochrome c oxidase subunit 6b-3-like [K02267]
- 113347549: cytochrome c oxidase subunit 6b-1-like [K02267]
- 113277802: uncharacterized protein LOC113277802 [K02634]
- petA (26895714): cytochrome f [K02634]
- petB (26895733): cytochrome b6 [K02635]
- petD (26895734): cytochrome b6/f complex subunit IV [K02637]
- 113289033: plastocyanin [K02638]
- 113291578: plastocyanin-like [K02638]
- 113283393: ferredoxin [K02639]
- 113306721: ferredoxin-like [K02639]
- 113310384: ferredoxin, root R-B2-like [K02639]
- 113313602: ferredoxin, root R-B1-like [K02639]
- 113321016: ferredoxin, root R-B1-like [K02639]
- 113322017: ferredoxin, root R-B2-like [K02639]
- 113332958: ferredoxin C 1, chloroplastic-like [K02639]
- 113334444: ferredoxin C 2, chloroplastic-like [K02639]
- 113347125: ferredoxin C 1, chloroplastic-like [K02639]
- 113356115: ferredoxin-like [K02639]
- 113356573: ferredoxin [K02639]
- 113358064: ferredoxin C 2, chloroplastic-like [K02639]
- petG (26895720): cytochrome b6/f complex subunit V [K02640]
- 113288900: ferredoxin--NADP reductase, leaf isozyme, chloroplastic-like [K02641; EC 1.18.1.2]
- 113290546: ferredoxin--NADP reductase, leaf isozyme, chloroplastic-like [K02641; EC 1.18.1.2]
- 113330617: ferredoxin--NADP reductase, leaf-type isozyme, chloroplastic-like [K02641; EC 1.18.1.2]
- 113347667: ferredoxin--NADP reductase, root isozyme, chloroplastic-like [K02641; EC 1.18.1.2]
- 113350415: ferredoxin--NADP reductase, root isozyme, chloroplastic-like [K02641; EC 1.18.1.2]
- 113357166: ferredoxin--NADP reductase, leaf-type isozyme, chloroplastic-like [K02641; EC 1.18.1.2]
- 113333147: photosystem I reaction center subunit II, chloroplastic-like [K02692]
- 113347111: photosystem I reaction center subunit II, chloroplastic-like [K02692]
- 113317626: photosystem I reaction center subunit IV B, chloroplastic-like [K02693]
- 113333531: photosystem I reaction center subunit IV B, chloroplastic-like [K02693]
- 113282766: photosystem I reaction center subunit III, chloroplastic-like [K02694]
- 113355862: photosystem I reaction center subunit III, chloroplastic-like [K02694]
- 113303911: photosystem I reaction center subunit VI, chloroplastic-like [K02695]
- 113317747: photosystem I reaction center subunit VI, chloroplastic-like [K02695]
- psaI (26895711): photosystem I subunit VIII [K02696]
- psaJ (26895723): photosystem I subunit IX [K02697]
- 113279464: photosystem I reaction center subunit psaK, chloroplastic-like [K02698]
- 113291802: photosystem I reaction center subunit psaK, chloroplastic-like [K02698]
- 113283991: photosystem I reaction center subunit XI, chloroplastic-like [K02699]
- 113315561: photosystem I reaction center subunit XI, chloroplastic-like [K02699]
- 113289762: photosystem I reaction center subunit N, chloroplastic-like [K02701]
- 113300461: photosystem I reaction center subunit N, chloroplastic-like [K02701]
- psbB (26895729): photosystem II 47 kDa protein [K02704]
- 113312756: uncharacterized protein LOC113312756 [K02705]
- psbC (26895688): photosystem II 44 kDa protein [K02705]
- psbE (26895718): photosystem II protein V [K02707]
- psbF (26895717): photosystem II protein VI [K02708]
- psbH (26895732): photosystem II protein H [K02709]
- psbI (26895668): photosystem II protein I [K02710]
- psbJ (26895715): photosystem II protein J [K02711]
- psbK (26895667): photosystem II protein K [K02712]
- psbL (26895716): photosystem II protein L [K02713]
- psbM (26895682): photosystem II protein M [K02714]
- 113289269: oxygen-evolving enhancer protein 1, chloroplastic [K02716]
- 113295964: oxygen-evolving enhancer protein 1, chloroplastic-like [K02716]
- 113278696: oxygen-evolving enhancer protein 2, chloroplastic-like [K02717]
- 113290227: oxygen-evolving enhancer protein 2, chloroplastic-like [K02717]
- 113322449: psbP-like protein 1, chloroplastic [K02717]
- 113340128: psbP-like protein 1, chloroplastic [K02717]
- psbT (26895730): photosystem II protein T [K02718]
- 113318671: photosystem II reaction center W protein, chloroplastic-like [K02721]
- 113335462: photosystem II reaction center W protein, chloroplastic-like [K02721]
- 113347245: photosystem II reaction center W protein, chloroplastic-like [K02721]
- 113350004: photosystem II reaction center W protein, chloroplastic-like [K02721]
- 113276148: photosystem II core complex proteins psbY, chloroplastic-like [K02723]
- 113282468: photosystem II core complex proteins psbY, chloroplastic-like [K02723]
- psbZ (26895690): photosystem II protein Z [K02724]
- 113279037: photosystem II 10 kDa polypeptide, chloroplastic-like [K03541]
- 113290169: uncharacterized protein LOC113290169 isoform X1 [K03541]
- 113290172: photosystem II 10 kDa polypeptide, chloroplastic-like [K03541]
- 113346453: photosystem II 22 kDa protein, chloroplastic-like [K03542]
- 113356477: photosystem II 22 kDa protein, chloroplastic-like [K03542]
- 113310887: V-type proton ATPase subunit c''1 [K03661]
- 113338886: V-type proton ATPase subunit c''1 [K03661]
- petN (26895681): cytochrome b6/f complex subunit VIII [K03689]
- 113287718: internal alternative NAD(P)H-ubiquinone oxidoreductase A2, mitochondrial-like [K03885; EC 1.6.5.9]
- 113287756: external alternative NAD(P)H-ubiquinone oxidoreductase B2, mitochondrial-like [K03885; EC 1.6.5.9]
- 113305613: external alternative NAD(P)H-ubiquinone oxidoreductase B2, mitochondrial-like [K03885; EC 1.6.5.9]
- 113305921: internal alternative NAD(P)H-ubiquinone oxidoreductase A2, mitochondrial-like isoform X1 [K03885; EC 1.6.5.9]
- 113310607: internal alternative NAD(P)H-ubiquinone oxidoreductase A1, mitochondrial-like [K03885; EC 1.6.5.9]
- 113317619: external alternative NAD(P)H-ubiquinone oxidoreductase B3, mitochondrial-like [K03885; EC 1.6.5.9]
- 113338793: internal alternative NAD(P)H-ubiquinone oxidoreductase A1, mitochondrial-like [K03885; EC 1.6.5.9]
- 113353777: external alternative NAD(P)H-ubiquinone oxidoreductase B3, mitochondrial-like [K03885; EC 1.6.5.9]
- 113278584: NADH dehydrogenase [ubiquinone] iron-sulfur protein 4, mitochondrial-like [K03937]
- 113283509: NADH dehydrogenase [ubiquinone] iron-sulfur protein 4, mitochondrial-like [K03937]
- 113356694: NADH dehydrogenase [ubiquinone] iron-sulfur protein 4, mitochondrial-like [K03937]
- 113319035: NADH dehydrogenase [ubiquinone] iron-sulfur protein 5-B-like [K03938]
- 113349679: NADH dehydrogenase [ubiquinone] iron-sulfur protein 5-B-like [K03938]
- 113350281: NADH dehydrogenase [ubiquinone] iron-sulfur protein 5-B-like [K03938]
- 113357537: NADH dehydrogenase [ubiquinone] iron-sulfur protein 5-B-like [K03938]
- 113297618: NADH dehydrogenase [ubiquinone] iron-sulfur protein 6, mitochondrial-like [K03939]
- 113301821: NADH dehydrogenase [ubiquinone] iron-sulfur protein 6, mitochondrial-like [K03939]
- 113324212: NADH dehydrogenase [ubiquinone] 1 alpha subcomplex subunit 1 [K03945]
- 113287535: NADH dehydrogenase [ubiquinone] 1 alpha subcomplex subunit 2-like [K03946]
- 113307873: NADH dehydrogenase [ubiquinone] 1 alpha subcomplex subunit 2-like [K03946]
- 113271716: probable NADH dehydrogenase [ubiquinone] 1 alpha subcomplex subunit 5, mitochondrial [K03949]
- 113273350: probable NADH dehydrogenase [ubiquinone] 1 alpha subcomplex subunit 5, mitochondrial [K03949]
- 113280984: probable NADH dehydrogenase [ubiquinone] 1 alpha subcomplex subunit 5, mitochondrial [K03949]
- 113320548: NADH dehydrogenase [ubiquinone] 1 alpha subcomplex subunit 6-like [K03950]
- 113340164: NADH dehydrogenase [ubiquinone] 1 alpha subcomplex subunit 6-like [K03950]
- 113317024: NADH dehydrogenase [ubiquinone] 1 alpha subcomplex subunit 8-B-like [K03952]
- 113350184: NADH dehydrogenase [ubiquinone] 1 alpha subcomplex subunit 8-B-like [K03952]
- 113318736: NADH dehydrogenase [ubiquinone] 1 alpha subcomplex subunit 9, mitochondrial-like [K03953]
- 113333703: NADH dehydrogenase [ubiquinone] 1 alpha subcomplex subunit 9, mitochondrial-like [K03953]
- 113288167: uncharacterized protein LOC113288167 [K03955]
- 113297330: acyl carrier protein 1, mitochondrial-like [K03955]
- 113302103: acyl carrier protein 1, mitochondrial-like [K03955]
- 113307847: acyl carrier protein 2, mitochondrial-like [K03955]
- 113320167: acyl carrier protein 2, mitochondrial-like [K03955]
- 113298312: NADH dehydrogenase [ubiquinone] 1 beta subcomplex subunit 7-like [K03963]
- 113303192: NADH dehydrogenase [ubiquinone] 1 beta subcomplex subunit 7-like [K03963]
- 113349785: NADH dehydrogenase [ubiquinone] 1 beta subcomplex subunit 9-like [K03965]
- 113357671: NADH dehydrogenase [ubiquinone] 1 beta subcomplex subunit 9-like [K03965]
- 113303098: NADH dehydrogenase [ubiquinone] 1 beta subcomplex subunit 10-B-like [K03966]
- 113276166: glycosylphosphatidylinositol anchor attachment 1 protein-like [K05289]
- 113282361: glycosylphosphatidylinositol anchor attachment 1 protein-like [K05289]
- 113346485: putative GPI-anchor transamidase [K05290]
- 113356210: putative GPI-anchor transamidase isoform X1 [K05290]
- 113297028: GPI transamidase component PIG-S-like [K05291]
- 113302239: GPI transamidase component PIG-S-like [K05291]
- 113308019: GPI transamidase component PIG-S-like isoform X1 [K05291]
- 113310502: GPI transamidase component PIG-T homolog [K05292]
- 113321910: GPI transamidase component PIG-T homolog [K05292]
- 113272105: phosphatidylinositol glycan anchor biosynthesis class U protein-like [K05293]
- 113274844: phosphatidylinositol glycan anchor biosynthesis class U protein-like isoform X1 [K05293]
- 113304684: phosphatidylinositol glycan anchor biosynthesis class U protein-like isoform X1 [K05293]
- 113284352: cytochrome c [K08738]
- 113306910: cytochrome c-like [K08738]
- 113355513: cytochrome c [K08738]
- 113287825: photosynthetic NDH subunit of lumenal location 3, chloroplastic-like [K08901]
- 113292937: photosynthetic NDH subunit of lumenal location 3, chloroplastic-like [K08901]
- 113300489: photosynthetic NDH subunit of lumenal location 2, chloroplastic-like [K08901]
- 113304155: photosynthetic NDH subunit of lumenal location 3, chloroplastic-like [K08901]
- 113306865: photosynthetic NDH subunit of lumenal location 3, chloroplastic-like [K08901]
- 113315062: oxygen-evolving enhancer protein 3-2, chloroplastic-like [K08901]
- 113317379: photosynthetic NDH subunit of lumenal location 2, chloroplastic-like [K08901]
- 113348419: oxygen-evolving enhancer protein 3-2, chloroplastic-like [K08901]
- 113348621: oxygen-evolving enhancer protein 3, chloroplastic-like [K08901]
- 113348951: oxygen-evolving enhancer protein 3-2, chloroplastic-like [K08901]
- 113319277: photosystem II repair protein PSB27-H1, chloroplastic-like [K08902]
- 113348853: photosystem II repair protein PSB27-H1, chloroplastic-like [K08902]
- 113316882: photosystem II reaction center PSB28 protein, chloroplastic-like [K08903]
- 113333458: photosystem II reaction center PSB28 protein, chloroplastic-like [K08903]
- 113297085: photosystem I reaction center subunit V, chloroplastic-like [K08905]
- 113302317: photosystem I reaction center subunit V, chloroplastic-like [K08905]
- 113289992: uncharacterized protein LOC113289992 [K08906]
- 113326451: cytochrome c6, chloroplastic-like [K08906]
- 113309047: chlorophyll a-b binding protein 6, chloroplastic-like [K08907]
- 113321314: chlorophyll a-b binding protein 6, chloroplastic-like [K08907]
- 113276633: chlorophyll a-b binding protein 7, chloroplastic-like [K08908]
- 113281474: chlorophyll a-b binding protein 7, chloroplastic-like [K08908]
- 113325963: photosystem I chlorophyll a/b-binding protein 6, chloroplastic-like [K08908]
- 113335682: photosystem I chlorophyll a/b-binding protein 6, chloroplastic-like [K08908]
- 113297045: photosystem I chlorophyll a/b-binding protein 3-1, chloroplastic [K08909]
- 113302304: photosystem I chlorophyll a/b-binding protein 3-1, chloroplastic-like [K08909]
- 113275918: chlorophyll a-b binding protein 4, chloroplastic [K08910]
- 113281692: chlorophyll a-b binding protein 4, chloroplastic [K08910]
- 113289499: photosystem I chlorophyll a/b-binding protein 5, chloroplastic-like [K08911]
- 113297711: photosystem I chlorophyll a/b-binding protein 5, chloroplastic-like [K08911]
- 113275405: chlorophyll a-b binding protein, chloroplastic-like [K08912]
- 113282004: chlorophyll a-b binding protein, chloroplastic-like [K08912]
- 113282208: chlorophyll a-b binding protein of LHCII type 1-like [K08912]
- 113284079: chlorophyll a-b binding protein of LHCII type 1-like [K08912]
- 113284080: chlorophyll a-b binding protein of LHCII type 1-like [K08912]
- 113284082: chlorophyll a-b binding protein 8, chloroplastic-like [K08912]
- 113284090: chlorophyll a-b binding protein of LHCII type 1-like [K08912]
- 113284091: chlorophyll a-b binding protein of LHCII type 1-like [K08912]
- 113284092: chlorophyll a-b binding protein of LHCII type 1-like [K08912]
- 113284093: chlorophyll a-b binding protein of LHCII type 1-like [K08912]
- 113286951: chlorophyll a-b binding protein, chloroplastic-like [K08912]
- 113286952: chlorophyll a-b binding protein, chloroplastic-like [K08912]
- 113290975: light-harvesting complex I LH35 proteins-like [K08912]
- 113299742: chlorophyll a-b binding protein of LHCII type 1-like [K08912]
- 113299919: chlorophyll a-b binding protein of LHCII type 1-like [K08912]
- 113302531: chlorophyll a-b binding protein 5, chloroplastic-like [K08912]
- 113303601: chlorophyll a-b binding protein of LHCII type 1-like [K08912]
- 113307721: chlorophyll a-b binding protein of LHCII type 1-like [K08912]
- 113309733: chlorophyll a-b binding protein of LHCII type 1-like [K08912]
- 113310279: chlorophyll a-b binding protein of LHCII type 1-like [K08912]
- 113310315: chlorophyll a-b binding protein of LHCII type 1-like [K08912]
- 113310588: chlorophyll a-b binding protein of LHCII type 1 [K08912]
- 113310644: chlorophyll a-b binding protein of LHCII type 1-like [K08912]
- 113311557: chlorophyll a-b binding protein 40, chloroplastic-like [K08912]
- 113313559: chlorophyll a-b binding protein of LHCII type 1-like [K08912]
- 113316229: chlorophyll a-b binding protein of LHCII type 1-like [K08912]
- 113316234: chlorophyll a-b binding protein of LHCII type 1-like [K08912]
- 113316290: chlorophyll a-b binding protein of LHCII type 1-like [K08912]
- 113316329: chlorophyll a-b binding protein of LHCII type 1-like [K08912]
- 113316337: chlorophyll a-b binding protein of LHCII type 1-like [K08912]
- 113322070: chlorophyll a-b binding protein of LHCII type 1-like [K08912]
- 113322071: chlorophyll a-b binding protein of LHCII type 1-like [K08912]
- 113325252: chlorophyll a-b binding protein 40, chloroplastic-like [K08912]
- 113335186: chlorophyll a-b binding protein of LHCII type 1-like [K08912]
- 113338248: chlorophyll a-b binding protein of LHCII type 1-like [K08912]
- 113338893: chlorophyll a-b binding protein AB96 [K08912]
- 113338895: chlorophyll a-b binding protein of LHCII type 1-like [K08912]
- 113339065: chlorophyll a-b binding protein of LHCII type 1-like [K08912]
- 113339074: chlorophyll a-b binding protein of LHCII type 1-like [K08912]
- 113346050: chlorophyll a-b binding protein 40, chloroplastic-like [K08912]
- 113346051: chlorophyll a-b binding protein of LHCII type 1-like [K08912]
- 113347234: chlorophyll a-b binding protein of LHCII type 1-like [K08912]
- 113347762: chlorophyll a-b binding protein of LHCII type 1-like [K08912]
- 113347765: chlorophyll a-b binding protein of LHCII type 1-like [K08912]
- 113347766: chlorophyll a-b binding protein of LHCII type 1-like [K08912]
- 113348559: chlorophyll a-b binding protein of LHCII type 1-like [K08912]
- 113350506: chlorophyll a-b binding protein of LHCII type 1-like [K08912]
- 113350507: chlorophyll a-b binding protein of LHCII type 1-like [K08912]
- 113350511: chlorophyll a-b binding protein of LHCII type 1-like [K08912]
- 113358833: chlorophyll a-b binding protein of LHCII type 1-like [K08912]
- 113358874: chlorophyll a-b binding protein, chloroplastic-like [K08912]
- 113288131: chlorophyll a-b binding protein 5, chloroplastic-like [K08913]
- 113302523: chlorophyll a-b binding protein 5, chloroplastic-like [K08913]
- 113287748: chlorophyll a-b binding protein 13, chloroplastic [K08914]
- 113305710: chlorophyll a-b binding protein 13, chloroplastic-like [K08914]
- 113307650: chlorophyll a-b binding protein CP29.2, chloroplastic-like [K08915]
